226185.9 (emmamglass/PATHGENN): Cyanoamino acid metabolism
Organism: Enterococcus faecalis V583
3 reactions and 3 genes.
The model file names no subsystems; reactions are grouped by the subsystem or pathway that their identifiers have in BiGG, VMH, KEGG or MetaCyc, so a group may be only a fragment of its pathway.
Identifiers like noa:BKM31_32915 are KEGG genes, often of other species, which seem to stand in for this genome's matching genes.

reaction | equation | compartment | EC | gene rule | PMID
rxn15343_c: (R)-Prunasin beta-D-glucohydrolase | H2O + (R)-Prunasin <-> Mandelonitrile + ALPHA-D-GLUCOSE | cytosol | 3.2.1.118 | noa:BKM31_32915 or efa:EF1238 | -
rxn15387_c: amygdalin beta-glucosidase | (R)-Prunasin + ALPHA-D-GLUCOSE <-> (R)-Amygdalin + H2O | cytosol | 3.2.1.117 | noa:BKM31_32915 or efa:EF1238 | -
rxn02791_c: (5-Glutamyl)-peptide:amino-acid 5-glutamyltransferase | L-3-Cyanoalanine + L-Glutamate <-> gamma-Glutamyl-beta-cyanoalanine + H2O | cytosol | 2.3.2.2 | hpaz:K756_11830 | -